B_longum_NCC2705 (cumbof/muODE): odd iso-branched-chain fatty acid biosynthesis
Organism: an organism or community that the file does not name
41 reactions and 6 genes.

1. L-Leucine:2-oxoglutarate aminotransferase (rxn00806_c0), EC 2.6.1.42
   2-Oxoglutarate + L-Leucine ⇌ L-Glutamate + 4MOP  (cytosol)
   Genes: NC_004307_2_539

2. L-Valine:2-oxoglutarate aminotransferase (rxn00903_c0), EC 2.6.1.42
   2-Oxoglutarate + L-Valine ⇌ L-Glutamate + 3-Methyl-2-oxobutanoate  (cytosol)
   Genes: NC_004307_2_539

3. L-Isoleucine:2-oxoglutarate aminotransferase (rxn01575_c0), EC 2.6.1.42
   2-Oxoglutarate + L-Isoleucine ⇌ L-Glutamate + 3MOP  (cytosol)
   Genes: NC_004307_2_539

4. Butyryl-[acyl-carrier protein]:malonyl-CoA C-acyltransferase(decarboxylating, oxoacyl- and enoyl-reducing) (rxn05322_c0), EC 2.3.1.85, 2.3.1.86
   H+ + NADH + But-2-enoyl-[acyl-carrier protein] → NAD + Butyryl-ACP  (cytosol)
   Genes: NC_004307_2_1556 or NC_004307_2_1766 or NC_004307_2_361 or NC_004307_2_545 or NC_004307_2_988

5. butyryl-[acyl-carrier protein]:malonyl-[acyl-carrier-protein] C-acyltransferase (decarboxylating) (rxn05346_c0), EC 2.3.1.85, 2.3.1.86
   H+ + Butyryl-ACP + Malonyl-acyl-carrierprotein- → CO2 + 3-Oxohexanoyl-[acp] + ACP  (cytosol)
   Genes: NC_004307_2_1766 or NC_004307_2_361 or NC_004307_2_545 or NC_004307_2_988

6. (3R)-3-Hydroxyhexanoyl-[acyl-carrier-protein]:NADP+ oxidoreductase (rxn05337_c0), EC 2.3.1.85, 2.3.1.86
   NADP + D-3-Hydroxyhexanoyl-[acp] ⇌ H+ + NADPH + 3-Oxohexanoyl-[acp]  (cytosol)
   Genes: NC_004307_2_1556 or NC_004307_2_1766 or NC_004307_2_361 or NC_004307_2_545 or NC_004307_2_988

7. Dodecanoyl-[acyl-carrier protein]:malonyl-CoA C-acyltransferase(decarboxylating, oxoacyl- and enoyl-reducing) (rxn05324_c0), EC 2.3.1.85, 2.3.1.86
   H+ + NADH + (2E)-Dodecenoyl-[acp] → NAD + Dodecanoyl-ACP  (cytosol)
   Genes: NC_004307_2_1556 or NC_004307_2_1766 or NC_004307_2_361 or NC_004307_2_545 or NC_004307_2_988

8. dodecanoyl-[acyl-carrier-protein]:malonyl-[acyl-carrier-protein] C-acyltransferase (decarboxylating) (rxn05345_c0), EC 2.3.1.85, 2.3.1.86
   H+ + Dodecanoyl-ACP + Malonyl-acyl-carrierprotein- → CO2 + 3-oxotetradecanoyl-acp + ACP  (cytosol)
   Genes: NC_004307_2_1766 or NC_004307_2_361 or NC_004307_2_545 or NC_004307_2_988

9. (3R)-3-Hydroxytetradecanoyl-[acyl-carrier-protein]:NADP+ oxidoreductase (rxn05342_c0), EC 2.3.1.85, 2.3.1.86
   NADP + HMA ⇌ H+ + NADPH + 3-oxotetradecanoyl-acp  (cytosol)
   Genes: NC_004307_2_1556 or NC_004307_2_1766 or NC_004307_2_361 or NC_004307_2_545 or NC_004307_2_988

10. Dodecanoyl-[acyl-carrier-protein] hydrolase (rxn06556_c0), EC 3.1.2.21
   H2O + Dodecanoyl-ACP → H+ + ACP + ddca  (cytosol)

11. (3R)-3-Hydroxybutanoyl-[acyl-carrier-protein] hydro-lyase (rxn05330_c0), EC 2.3.1.85, 2.3.1.86
   D-3-Hydroxyhexanoyl-[acp] ⇌ H2O + (2E)-Hexenoyl-[acp]  (cytosol)
   Genes: NC_004307_2_1556 or NC_004307_2_1766 or NC_004307_2_361 or NC_004307_2_545 or NC_004307_2_988

12. Hexanoyl-[acyl-carrier protein]:malonyl-CoA C-acyltransferase(decarboxylating, oxoacyl- and enoyl-reducing) (rxn05326_c0), EC 2.3.1.85, 2.3.1.86
   H+ + NADH + (2E)-Hexenoyl-[acp] → NAD + Hexanoyl-ACP  (cytosol)
   Genes: NC_004307_2_1556 or NC_004307_2_1766 or NC_004307_2_361 or NC_004307_2_545 or NC_004307_2_988

13. hexanoyl-[acyl-carrier protein]:malonyl-[acyl-carrier-protein] C-acyltransferase (decarboxylating) (rxn05350_c0), EC 2.3.1.85, 2.3.1.86
   H+ + Hexanoyl-ACP + Malonyl-acyl-carrierprotein- → CO2 + 3-oxooctanoyl-acp + ACP  (cytosol)
   Genes: NC_004307_2_1766 or NC_004307_2_361 or NC_004307_2_545 or NC_004307_2_988

14. (3R)-3-Hydroxyoctanoyl-[acyl-carrier-protein]:NADP+ oxidoreductase (rxn05341_c0), EC 2.3.1.85, 2.3.1.86
   NADP + (R)-3-Hydroxyoctanoyl-[acyl-carrier protein] ⇌ H+ + NADPH + 3-oxooctanoyl-acp  (cytosol)
   Genes: NC_004307_2_1556 or NC_004307_2_1766 or NC_004307_2_361 or NC_004307_2_545 or NC_004307_2_988

15. Hexanoyl-[acyl-carrier protein]:oxoacyl- and enoyl-reducing and thioester-hydrolysing) (rxn05357_c0), EC 2.3.1.85, 2.3.1.86
   H+ + NADPH + (2E)-Hexenoyl-[acp] → NADP + Hexanoyl-ACP  (cytosol)
   Genes: NC_004307_2_1556 or NC_004307_2_1766 or NC_004307_2_361 or NC_004307_2_545 or NC_004307_2_988

16. (3R)-3-Hydroxypalmitoyl-[acyl-carrier-protein] hydro-lyase (rxn05332_c0), EC 2.3.1.85, 2.3.1.86
   R-3-hydroxypalmitoyl-acyl-carrierprotein- ⇌ H2O + (2E)-Hexadecenoyl-[acp]  (cytosol)
   Genes: NC_004307_2_1556 or NC_004307_2_1766 or NC_004307_2_361 or NC_004307_2_545 or NC_004307_2_988

17. Hexadecanoyl-[acyl-carrier protein]:malonyl-CoA C-acyltransferase(decarboxylating, oxoacyl- and enoyl-reducing) (rxn05328_c0), EC 2.3.1.85, 2.3.1.86
   H+ + NADH + (2E)-Hexadecenoyl-[acp] → NAD + hexadecanoyl-acp  (cytosol)
   Genes: NC_004307_2_1556 or NC_004307_2_1766 or NC_004307_2_361 or NC_004307_2_545 or NC_004307_2_988

18. Hexadecanoyl-[acyl-carrier protein:malonyl-CoA C-acyltransferase(decarboxylating, oxoacyl- and enoyl-reducing and thioester-hydrolysing) (rxn05354_c0), EC 2.3.1.85, 2.3.1.86
   H+ + NADPH + (2E)-Hexadecenoyl-[acp] → NADP + hexadecanoyl-acp  (cytosol)
   Genes: NC_004307_2_1556 or NC_004307_2_1766 or NC_004307_2_361 or NC_004307_2_545 or NC_004307_2_988

19. (3R)-3-Hydroxybutanoyl-[acyl-carrier-protein] hydro-lyase (rxn05334_c0), EC 2.3.1.85, 2.3.1.86
   (R)-3-Hydroxyoctanoyl-[acyl-carrier protein] → H2O + (2E)-Octenoyl-[acp]  (cytosol)
   Genes: NC_004307_2_1556 or NC_004307_2_1766 or NC_004307_2_361 or NC_004307_2_545 or NC_004307_2_988

20. Octanoyl-[acyl-carrier protein]:malonyl-CoA C-acyltransferase(decarboxylating, oxoacyl- and enoyl-reducing) (rxn05325_c0), EC 2.3.1.85, 2.3.1.86
   H+ + NADH + (2E)-Octenoyl-[acp] → NAD + Octanoyl-ACP  (cytosol)
   Genes: NC_004307_2_1556 or NC_004307_2_1766 or NC_004307_2_361 or NC_004307_2_545 or NC_004307_2_988

21. Octanoyl-[acyl-carrier protein]:malonyl-[acyl-carrier-protein] C-acyltransferase (decarboxylating) (rxn05343_c0), EC 2.3.1.85, 2.3.1.86
   H+ + Octanoyl-ACP + Malonyl-acyl-carrierprotein- → CO2 + 3-oxodecanoyl-acp + ACP  (cytosol)
   Genes: NC_004307_2_1766 or NC_004307_2_361 or NC_004307_2_545 or NC_004307_2_988

22. (3R)-3-Hydroxydecanoyl-[acyl-carrier-protein]:NADP+ oxidoreductase (rxn05338_c0), EC 2.3.1.85, 2.3.1.86
   H+ + NADPH + 3-oxodecanoyl-acp → NADP + (R)-3-Hydroxydecanoyl-[acyl-carrier protein]  (cytosol)
   Genes: NC_004307_2_1556 or NC_004307_2_1766 or NC_004307_2_361 or NC_004307_2_545 or NC_004307_2_988

23. (3R)-3-Hydroxybutanoyl-[acyl-carrier-protein] hydro-lyase (rxn05333_c0), EC 2.3.1.85, 2.3.1.86
   (R)-3-Hydroxydecanoyl-[acyl-carrier protein] ⇌ H2O + (2E)-Decenoyl-[acp]  (cytosol)
   Genes: NC_004307_2_1556 or NC_004307_2_1766 or NC_004307_2_361 or NC_004307_2_545 or NC_004307_2_988

24. Decanoyl-[acyl-carrier protein]:malonyl-CoA C-acyltransferase(decarboxylating, oxoacyl- and enoyl-reducing) (rxn05327_c0), EC 2.3.1.85, 2.3.1.86
   H+ + NADH + (2E)-Decenoyl-[acp] → NAD + Decanoyl-ACP  (cytosol)
   Genes: NC_004307_2_1556 or NC_004307_2_1766 or NC_004307_2_361 or NC_004307_2_545 or NC_004307_2_988

25. Decanoyl-[acyl-carrier protein]:malonyl-[acyl-carrier-protein] C-acyltransferase (decarboxylating) (rxn05348_c0), EC 2.3.1.85, 2.3.1.86
   H+ + Decanoyl-ACP + Malonyl-acyl-carrierprotein- → CO2 + 3-oxododecanoyl-acp + ACP  (cytosol)
   Genes: NC_004307_2_1766 or NC_004307_2_361 or NC_004307_2_545 or NC_004307_2_988

26. (3R)-3-Hydroxydodecanoyl-[acyl-carrier-protein]:NADP+ oxidoreductase (rxn05340_c0), EC 2.3.1.85, 2.3.1.86
   NADP + D-3-Hydroxydodecanoyl-[acp] ⇌ H+ + NADPH + 3-oxododecanoyl-acp  (cytosol)
   Genes: NC_004307_2_1556 or NC_004307_2_1766 or NC_004307_2_361 or NC_004307_2_545 or NC_004307_2_988

27. fatty-acyl-ACP hydrolase (rxn08433_c0), EC 3.1.2.14
   H2O + Decanoyl-ACP → H+ + ACP + Decanoate  (cytosol)

28. Decanoyl-[acyl-carrier protein]:malonyl-CoA C-acyltransferase(decarboxylating, oxoacyl- and enoyl-reducing and thioester-hydrolysing) (rxn05356_c0), EC 2.3.1.85, 2.3.1.86
   H+ + NADPH + (2E)-Decenoyl-[acp] → NADP + Decanoyl-ACP  (cytosol)
   Genes: NC_004307_2_1556 or NC_004307_2_1766 or NC_004307_2_361 or NC_004307_2_545 or NC_004307_2_988

29. fatty-acyl-ACP hydrolase (rxn08438_c0), EC 3.1.2.14
   H2O + Octanoyl-ACP → H+ + ACP + octanoate  (cytosol)

30. Octanoyl-[acyl-carrier protein]:malonyl-CoA C-acyltransferase(decarboxylating, oxoacyl- and enoyl-reducing and thioester-hydrolysing) (rxn05352_c0), EC 2.3.1.85, 2.3.1.86
   H+ + NADPH + (2E)-Octenoyl-[acp] → NADP + Octanoyl-ACP  (cytosol)
   Genes: NC_004307_2_1556 or NC_004307_2_1766 or NC_004307_2_361 or NC_004307_2_545 or NC_004307_2_988

31. (3R)-3-Hydroxypalmitoyl-[acyl-carrier-protein] hydro-lyase (rxn05335_c0), EC 2.3.1.85, 2.3.1.86
   HMA ⇌ H2O + (2E)-Tetradecenoyl-[acp]  (cytosol)
   Genes: NC_004307_2_1556 or NC_004307_2_1766 or NC_004307_2_361 or NC_004307_2_545 or NC_004307_2_988

32. Tetradecanoyl-[acyl-carrier protein]:malonyl-CoA C-acyltransferase(decarboxylating, oxoacyl- and enoyl-reducing) (rxn05323_c0), EC 2.3.1.85, 2.3.1.86
   H+ + NADH + (2E)-Tetradecenoyl-[acp] → NAD + Myristoyl-ACP  (cytosol)
   Genes: NC_004307_2_1556 or NC_004307_2_1766 or NC_004307_2_361 or NC_004307_2_545 or NC_004307_2_988

33. Tetradecanoyl-[acyl-carrier protein]:malonyl-[acyl-carrier-protein] C-acyltransferase (decarboxylating) (rxn05344_c0), EC 2.3.1.85, 2.3.1.86
   H+ + Myristoyl-ACP + Malonyl-acyl-carrierprotein- → CO2 + 3-oxohexadecanoyl-acp + ACP  (cytosol)
   Genes: NC_004307_2_1766 or NC_004307_2_361 or NC_004307_2_545 or NC_004307_2_988

34. (3R)-3-Hydroxypalmitoyl-[acyl-carrier-protein]:NADP+ oxidoreductase (rxn05336_c0), EC 2.3.1.85, 2.3.1.86
   NADP + R-3-hydroxypalmitoyl-acyl-carrierprotein- ⇌ H+ + NADPH + 3-oxohexadecanoyl-acp  (cytosol)
   Genes: NC_004307_2_1556 or NC_004307_2_1766 or NC_004307_2_361 or NC_004307_2_545 or NC_004307_2_988

35. fatty-acyl-ACP hydrolase (rxn08434_c0), EC 3.1.2.14
   H2O + Myristoyl-ACP → H+ + ACP + Myristic acid  (cytosol)

36. Tetradecanoyl-[acyl-carrier protein]:malonyl-CoA C-acyltransferase(decarboxylating, oxoacyl- and enoyl-reducing and thioester-hydrolysing) (rxn05351_c0), EC 2.3.1.85, 2.3.1.86
   H+ + NADPH + (2E)-Tetradecenoyl-[acp] → NADP + Myristoyl-ACP  (cytosol)
   Genes: NC_004307_2_1556 or NC_004307_2_1766 or NC_004307_2_361 or NC_004307_2_545 or NC_004307_2_988

37. (3R)-3-Hydroxybutanoyl-[acyl-carrier protein]:NADP+ oxidoreductase (rxn05339_c0), EC 2.3.1.85, 2.3.1.86
   NADP + (R)-3-Hydroxybutanoyl-[acyl-carrier protein] ⇌ H+ + NADPH + Acetoacetyl-ACP  (cytosol)
   Genes: NC_004307_2_1556 or NC_004307_2_1766 or NC_004307_2_361 or NC_004307_2_545 or NC_004307_2_988

38. Acyl-[acyl-carrier-protein]:malonyl-[acyl-carrier-protein] C-acyltransferase (decarboxylating) (rxn05347_c0), EC 2.3.1.85, 2.3.1.86
   H+ + Malonyl-acyl-carrierprotein- + Acetyl-ACP → CO2 + Acetoacetyl-ACP + ACP  (cytosol)
   Genes: NC_004307_2_1766 or NC_004307_2_361 or NC_004307_2_545 or NC_004307_2_988

39. Dodecanoyl-[acyl-carrier protein]: malonyl-CoA C-acyltransferase(decarboxylating, oxoacyl- and enoyl-reducing and thioester-hydrolysing) (rxn05355_c0), EC 2.3.1.85, 2.3.1.86
   H+ + NADPH + (2E)-Dodecenoyl-[acp] → NADP + Dodecanoyl-ACP  (cytosol)
   Genes: NC_004307_2_1556 or NC_004307_2_1766 or NC_004307_2_361 or NC_004307_2_545 or NC_004307_2_988

40. fatty-acyl-ACP hydrolase (rxn09456_c0), EC 3.1.2.14
   H2O + Octadecanoyl-ACP → H+ + ACP + ocdca  (cytosol)

41. RXN-9548 (rxn34724_c0), EC 3.1.2.14
   H2O + Stearoyl-[acyl-carrier protein] → H+ + ACP + ocdca  (cytosol)